SRR9222191.asm1 (Gibbons-Lab/2021_microbiome_course_data): Oxidative Phosphorylation
Organism: an organism or community that the file does not name
20 reactions and 23 genes.
The model file names no subsystems; reactions are grouped by the subsystem or pathway that their identifiers have in BiGG, VMH, KEGG or MetaCyc, so a group may be only a fragment of its pathway.

- ADP [cytosol] + 4 H+ [periplasm] + Phosphate [cytosol] <-> ATP [cytosol] + H2O [cytosol] + 3 H+ [cytosol]. ATP synthase (four protons for one ATP) (periplasm) (EC 3.6.3.14), encoded by (k79_132_52 and k79_132_53) or (k79_132_52 and k79_132_53 and k79_132_54).
- ATP [cytosol] + Calcium [extracellular space] + H2O [cytosol] -> ADP [cytosol] + Calcium [cytosol] + H+ [cytosol] + Phosphate [cytosol]. Calcium transport via ABC system (EC 3.6.3.8), encoded by k79_122_9 or k79_70_9.
- 4 H+ [cytosol] + NADH [cytosol] + Ubiquinone-8 [cytosol] -> 3 H+ [periplasm] + NAD+ [cytosol] + Ubiquinol-8 [cytosol]. NADH dehydrogenase (ubiquinone-8 & 3 protons) (periplasm) (EC 1.6.5.3), encoded by k79_13_10.
- H+ + NADH + Ubiquinone-8 -> NAD+ + Ubiquinol-8 in the cytosol. NADH dehydrogenase (ubiquinone-8 ), encoded by k79_13_10 or k79_141_79 or k79_73_2 or (k79_139_84 and k79_13_10).
- NAD+ + NADPH -> NADH + NADP+ in the cytosol. NAD transhydrogenase (EC 1.6.1.1, 1.6.1.2, 1.6.1.3), encoded by k79_138_1 or k79_139_84.
- ATP + Phosphate -> ADP + Diphosphate in the cytosol. Polyphosphate kinase, encoded by k79_112_34.
- ATP + Diphosphate -> ADP + Inorganic triphosphate in the cytosol. Polyphosphate kinase, encoded by k79_112_34.
- 2 O2 + Ubiquinol-8 -> 2 H+ + 2 Superoxide anion + Ubiquinone-8 in the cytosol. Quinol monooxygenase (Ubiquinol-8), no gene assigned.
- 2 H+ [periplasm] + NADH [cytosol] + NADP+ [cytosol] -> 2 H+ [cytosol] + NAD+ [cytosol] + NADPH [cytosol]. NAD(P) transhydrogenase (periplasm) (EC 1.6.1.1), encoded by k79_138_1.
- H+ + NADPH + Oxidized thioredoxin -> NADP+ + Reduced thioredoxin in the cytosol. Thioredoxin reductase (NADPH) (EC 1.6.4.5, 1.8.1.9), encoded by k79_128_26 or k79_131_9 or k79_22_62 or k79_68_98 or k79_9_19 or (k79_131_9 and k79_68_98) or (k79_138_1 and k79_22_62) or (k79_22_62 and k79_68_98) or (k79_22_62 and k79_32_4 and k79_68_98).
- 2 H+ [cytosol] + Menaquinol 8 [cytosol] + 0.5 O2 [cytosol] -> H2O [cytosol] + 2 H+ [periplasm] + Menaquinone 8 [cytosol]. Cytochrome oxidase bd (menaquinol-8: 2 protons) (periplasm), encoded by k79_139_95 and k79_139_96.
- H+ + Menaquinone 8 + NADH -> Menaquinol 8 + NAD+ in the cytosol. NADH dehydrogenase (menaquinone-8 & 0 protons), encoded by k79_13_10 or k79_73_2 or (k79_139_84 and k79_13_10) or (k79_13_10 and k79_13_11).
- 2 H+ [cytosol] + Menaquinol 8 [cytosol] + Nitrate [cytosol] -> H2O [cytosol] + 2 H+ [extracellular space] + Menaquinone 8 [cytosol] + Nitrite [cytosol]. Nitrate reductase (Menaquinol-8), encoded by k79_139_86.
- 4 H+ [cytosol] + Menaquinone 8 [cytosol] + NADH [cytosol] -> 3 H+ [periplasm] + Menaquinol 8 [cytosol] + NAD+ [cytosol]. NADH dehydrogenase (menaquinone-8 & 3 protons) (periplasm) (EC 1.6.5.3), encoded by k79_13_10.
- H+ + Menaquinone 8 + NADPH -> Menaquinol 8 + NADP+ in the cytosol. NADPH Quinone Reductase (Menaquinone-8), encoded by k79_13_11.
- 5 H+ + 3 NADH + Nitrite -> 2 H2O + 3 NAD+ + Ammonium in the cytosol. Nitrite Reductase (NADH) (EC 1.7.1.15, 1.7.1.4), encoded by k79_41_4 or k79_60_76.
- 2-Demethylmenaquinone 8 [cytosol] + 4 H+ [cytosol] + NADH [cytosol] -> 2-Demethylmenaquinol 8 [cytosol] + 3 H+ [periplasm] + NAD+ [cytosol]. NADH dehydrogenase (demethylmenaquinone-8 & 3 protons) (periplasm) (EC 1.6.5.3), encoded by k79_13_10.
- 2-Demethylmenaquinol 8 [cytosol] + Tetrathionate [periplasm] -> 2-Demethylmenaquinone 8 [cytosol] + 2 H+ [periplasm] + 2 Thiosulfate [periplasm]. Tetrathionate Dehydrogenase Demethylmenaquinol 8 periplasm, no gene assigned.
- 2-Demethylmenaquinone 8 + H+ + NADH -> 2-Demethylmenaquinol 8 + NAD+ in the cytosol. NADH dehydrogenase (demethylmenaquinone-8 & 0 protons), encoded by k79_13_10 or k79_73_2 or (k79_139_84 and k79_13_10) or (k79_13_10 and k79_13_11).
- 2-Demethylmenaquinol 8 [cytosol] + 2 H+ [periplasm] + Thiosulfate [periplasm] -> 2-Demethylmenaquinone 8 [cytosol] + Hydrogen sulfide [periplasm] + 2 H+ [cytosol] + Sulfite [periplasm]. Thiosulfate Dehydrogenase Demethylmenaquinol 8  periplasm, no gene assigned.